Path2Models BMID000000141839: Benzoate degradation
Organism: Escherichia coli O6:K15:H31 (strain 536 / UPEC)
5 reactions and 11 genes.
The model assigns no subsystems; reactions are grouped by the KEGG pathway of their KEGG reaction, so a group may be only a fragment of its pathway. Arrows are two-way because the pipeline did not curate directions.

reaction | equation | compartment | EC | gene rule | PMID
MNXR1863_i: (S)-3-Hydroxybutanoyl-CoA hydro-lyase | H2O + crotonoyl-CoA(4-) <-> (S)-3-hydroxybutanoyl-CoA(4-) | intracellular | 4.2.1.-, 4.2.1.116, 4.2.1.17, 4.2.1.55 | ECP_2379 or ECP_4059 or ECP_4456 | -
MNXR5688_i: (S)-3-Hydroxybutanoyl-CoA:NADP+ oxidoreductase | H(+) + acetoacetyl-CoA(4-) + NADPH <-> (S)-3-hydroxybutanoyl-CoA(4-) + NADP(+) | intracellular | 1.1.1.157, 1.1.1.35 | ECP_1977 or ECP_2379 or ECP_4059 | -
MNXR341_i: Acetyl-CoA:acetyl-CoA C-acetyltransferase | CoA + acetoacetyl-CoA(4-) <-> 2 acetyl-CoA(4-) | intracellular | 2.3.1.16, 2.3.1.9 | ECP_2268 or ECP_2857 | -
MNXR209_i: Succinyl-CoA:acetyl-CoA C-acyltransferase | CoA + 3-oxoadipyl-CoA(5-) <-> acetyl-CoA(4-) + succinyl-CoA(5-) | intracellular | 2.3.1.-, 2.3.1.16, 2.3.1.174 | ECP_2380 or ECP_4058 | -
MNXR353_i: acetaldehyde:NAD+ oxidoreductase (CoA-acetylating) | H(+) + NADH(2-) + acetyl-CoA(4-) <-> CoA + acetaldehyde + NAD(+) | intracellular | 1.2.1.10 | ECP_1287 or ECP_2467 or MetaCyc_GIY5_1296_MONOMER | -